BiGGr 562_46747: Reactions with no subsystem (part 1 of 4)
Organism: Escherichia coli (genome 562.46747)
578 reactions and 253 genes.

reaction | equation | compartment | EC | gene rule | PMID
__Ecoli_panGEMs__GLCS1: Glycogen synthase (ADPGlc) | ADP alpha-D-glucoside(2-) => ADP(3-) + Glycogen + hydron | cytosol | - | ELIBEJHI_00408 | -
__Ecoli_panGEMs__GLCP: Glycogen phosphorylase | Glycogen + phosphate => D-glucopyranose 1-phosphate(2-) | cytosol | - | ELIBEJHI_00409 or ELIBEJHI_00423 | -
__Ecoli_panGEMs__MLTP3: Maltodextrin phosphorylase (maltoheptaose) | Maltoheptaose + phosphate <=> D-glucopyranose 1-phosphate(2-) + Maltohexaose | cytosol | - | ELIBEJHI_00423 | -
__Ecoli_panGEMs__MLTP2: Maltodextrin phosphorylase (maltohexaose) | Maltohexaose + phosphate <=> D-glucopyranose 1-phosphate(2-) + Maltopentaose | cytosol | - | ELIBEJHI_00423 | -
__Ecoli_panGEMs__MLTG3: Maltodextrin glucosidase (maltopentaose) | H2O + Maltopentaose => D-glucopyranose + Maltotetraose | cytosol | - | ELIBEJHI_04313 | -
__Ecoli_panGEMs__MLTG2: Maltodextrin glucosidase (maltotetraose) | H2O + Maltotetraose => D-glucopyranose + Maltotriose | cytosol | - | ELIBEJHI_04313 | -
__Ecoli_panGEMs__MLTG1: Maltodextrin glucosidase (maltotriose) | H2O + Maltotriose => D-glucopyranose + maltose | cytosol | - | ELIBEJHI_04313 | -
__Ecoli_panGEMs__AMALT3: Amylomaltase (maltopentaose) | maltose + Maltopentaose => D-glucopyranose + Maltohexaose | cytosol | - | ELIBEJHI_00424 | -
__Ecoli_panGEMs__MLTG4: Maltodextrin glucosidase (maltohexaose) | H2O + Maltohexaose => D-glucopyranose + Maltopentaose | cytosol | - | ELIBEJHI_04313 | -
__Ecoli_panGEMs__MLTP1: Maltodextrin phosphorylase (maltopentaose) | Maltopentaose + phosphate <=> D-glucopyranose 1-phosphate(2-) + Maltotetraose | cytosol | - | ELIBEJHI_00423 | -
__Ecoli_panGEMs__AMALT2: Amylomaltase (maltotetraose) | maltose + Maltotetraose => D-glucopyranose + Maltopentaose | cytosol | - | ELIBEJHI_00424 | -
__Ecoli_panGEMs__AMALT4: Amylomaltase (maltohexaose) | maltose + Maltohexaose => D-glucopyranose + Maltoheptaose | cytosol | - | ELIBEJHI_00424 | -
__Ecoli_panGEMs__MLTG5: Maltodextrin glucosidase (maltoheptaose) | H2O + Maltoheptaose => D-glucopyranose + Maltohexaose | cytosol | - | ELIBEJHI_04313 | -
__Ecoli_panGEMs__AMALT1: Amylomaltase (maltotriose) | maltose + Maltotriose => D-glucopyranose + Maltotetraose | cytosol | - | ELIBEJHI_00424 | -
__Ecoli_panGEMs__GLBRAN2: 1,4-alpha-glucan branching enzyme (glycogen -> bglycogen) | Glycogen => Branching glycogen | cytosol | - | ELIBEJHI_00405 | -
__Ecoli_panGEMs__GLCP2: Glycogen phosphorylase | Branching glycogen + phosphate => D-glucopyranose 1-phosphate(2-) | cytosol | - | ELIBEJHI_00423 or ELIBEJHI_00409 | -
__Ecoli_panGEMs__GLBRAN2:2: 1,4-alpha-glucan branching enzyme (glycogen -> bglycogen) | Branching glycogen => Glycogen | cytosol | - | ELIBEJHI_00406 | -
__Ecoli_panGEMs__BIOMASS_Ec_iML1515_WT_75p37M: Biomass reaction | 0.000223 (6R)-10-formyltetrahydrofolate(2-) [cytosol] + 0.000223 2-demethylmenaquinol-8 [cytosol] + 2.5e-05 di-mu-sulfido-diiron(2+) [cytosol] + 0.000248 tetra-mu3-sulfido-tetrairon(2+) [cytosol] + 0.000223 5-Methyltetrahydrofolate [cytosol] + 0.000279 acetyl-CoA(4-) [cytosol] + 0.000223 cobamamide [cytosol] + 0.499149 L-alanine [cytosol] + 0.000223 (S)-S-adenosyl-L-methionine [cytosol] + 0.28742 L-argininium(1+) [cytosol] + 0.234232 L-asparagine [cytosol] + 0.234232 L-aspartate(1-) [cytosol] + 75.5522 ATP(4-) [cytosol] + 2e-06 biotinate [cytosol] + 0.004952 calcium(2+) [cytosol] + 0.000223 chorismate(2-) [cytosol] + 0.004952 chloride [cytosol] + 0.002944 Cardiolipin (tetrahexadecanoyl, n-C16:0) [periplasm] + 0.00229 Cardiolipin (tetrahexadec-9-enoyl, n-C16:1) [periplasm] + 0.00118 Cardiolipin (tetraoctadec-11-enoyl, n-C18:1) [periplasm] + 0.000168 coenzyme A(4-) [cytosol] + 2.4e-05 cobalt(2+) [cytosol] + 0.008151 Core oligosaccharide lipid A [extracellular space] + 0.129799 CTP(4-) [cytosol] + 0.000674 copper(2+) [cytosol] + 0.088988 L-cysteine zwitterion [cytosol] + 0.024805 dATP(4-) [cytosol] + 0.025612 dCTP(4-) [cytosol] + 0.025612 dGTP(4-) [cytosol] + 0.024805 dTTP(4-) [cytosol] + 0.000223 enterobactin [cytosol] + 0.000223 FAD [cytosol] + 0.006388 iron(2+) [cytosol] + 0.007428 iron(3+) [cytosol] + 0.255712 L-glutamine [cytosol] + 0.255712 L-glutamate(1-) [cytosol] + 0.595297 glycine [cytosol] + 0.154187 Glycogen [cytosol] + 0.000223 glutathionate(1-) [cytosol] + 0.209121 GTP(4-) [cytosol] + 70.0288 H2O [cytosol] + 0.000223 ferroheme o(2-) [cytosol] + 0.092056 L-histidine zwitterion [cytosol] + 0.282306 L-isoleucine zwitterion [cytosol] + 0.18569 potassium(1+) [cytosol] + 0.437778 L-leucine zwitterion [cytosol] + 3e-06 Lipoate (protein bound) [cytosol] + 0.333448 L-lysinium(1+) [cytosol] + 3.1e-05 malonyl-CoA(5-) [cytosol] + 0.149336 L-methionine [cytosol] + 0.008253 magnesium(2+) [cytosol] + 0.000223 (6R)-5,10-methylenetetrahydrofolate(2-) [cytosol] + 0.000658 manganese(2+) [cytosol] + 7e-06 molybdate [cytosol] + 7e-06 Molybdopterin cytosine dinucleotide [cytosol] + 7e-06 Molybdopterin guanine dinucleotide [cytosol] + 0.000223 menaquinol-8 [cytosol] + 0.001345 Two linked disacharide tripeptide murein units (uncrosslinked, middle of chain) [periplasm] + 0.000605 Two disacharide linked murein units, tripeptide crosslinked tetrapeptide (A2pm->D-ala) (middle of chain) [periplasm] + 0.005381 Two linked disacharide tetrapeptide murein units (uncrosslinked, middle of chain) [periplasm] + 0.005448 Two disacharide linked murein units, tetrapeptide corsslinked tetrapeptide (A2pm->D-ala) (middle of chain) [periplasm] + 0.000673 Three disacharide linked murein units (tetrapeptide crosslinked tetrapeptide (A2pm->D-ala) & tetrapeptide corsslinked tetrapeptide (A2pm->D-ala)) (middle of chain) [periplasm] + 0.001787 NAD(1-) [cytosol] + 4.5e-05 NADH(2-) [cytosol] + 0.000112 NADP(3-) [cytosol] + 0.000335 NADPH(4-) [cytosol] + 0.012379 ammonium [cytosol] + 0.000307 nickel(2+) [cytosol] + 0.044164 1,2-dihexadecanoyl-sn-glycero-3-phosphoethanolamine zwitterion [periplasm] + 0.03435 Phosphatidylethanolamine (dihexadec-9enoyl, n-C16:1) [periplasm] + 0.017704 Phosphatidylethanolamine (dioctadec-11-enoyl, n-C18:1) [periplasm] + 0.010599 Phosphatidylglycerol (dihexadecanoyl, n-C16:0) [periplasm] + 0.008244 Phosphatidylglycerol (dihexadec-9-enoyl, n-C16:1) [periplasm] + 0.004249 Phosphatidylglycerol (dioctadec-11-enoyl, n-C18:1) [periplasm] + 0.180021 L-phenylalanine zwitterion [cytosol] + 0.000223 ferroheme b(2-) [cytosol] + 0.214798 L-proline [cytosol] + 0.03327 1,4-butanediammonium [cytosol] + 0.000223 pyridoxal 5'-phosphate(2-) [cytosol] + 0.000223 ubiquinol-8 [cytosol] + 0.000223 riboflavin [cytosol] + 0.209684 L-serine [cytosol] + 0.000223 siroheme(8-) [cytosol] + 0.004126 sulfate [cytosol] + 0.006744 spermidine(3+) [cytosol] + 9.8e-05 succinyl-CoA(5-) [cytosol] + 0.000223 (6S)-5,6,7,8-tetrahydrofolate(2-) [cytosol] + 0.000223 thiamine(1+) diphosphate(3-) [cytosol] + 0.246506 L-threonine zwitterion [cytosol] + 0.055234 L-tryptophan zwitterion [cytosol] + 0.133993 L-tyrosine [cytosol] + 5.5e-05 ditrans,polycis-undecaprenyl diphosphate(3-) [cytosol] + 0.140101 UTP(4-) [cytosol] + 0.411184 L-valine zwitterion [cytosol] + 0.000324 zinc(2+) [cytosol] => 75.3772 ADP(3-) [cytosol] + 75.3772 hydron [cytosol] + 75.3732 phosphate [cytosol] + 0.749831 diphosphate(3-) [cytosol] | several | - | - | -
__Ecoli_panGEMs__RNDR1: Ribonucleoside-diphosphate reductase (ADP) | ADP(3-) + Reduced thioredoxin => dADP(3-) + H2O + Oxidized thioredoxin | cytosol | - | (ELIBEJHI_01251 and ELIBEJHI_01596 and ELIBEJHI_01595) or (ELIBEJHI_05389 and ELIBEJHI_01596 and ELIBEJHI_01595) | -
__Ecoli_panGEMs__TRDR: Thioredoxin reductase (NADPH) | hydron + NADPH(4-) + Oxidized thioredoxin => NADP(3-) + Reduced thioredoxin | cytosol | - | (ELIBEJHI_03780 and ELIBEJHI_05389) or (ELIBEJHI_01251 and ELIBEJHI_03780) | -
__Ecoli_panGEMs__RNDR3: Ribonucleoside-diphosphate reductase (CDP) | CDP(3-) + Reduced thioredoxin => dCDP(3-) + H2O + Oxidized thioredoxin | cytosol | - | (ELIBEJHI_05389 and ELIBEJHI_01596 and ELIBEJHI_01595) or (ELIBEJHI_01251 and ELIBEJHI_01596 and ELIBEJHI_01595) | -
__Ecoli_panGEMs__RNDR4: Ribonucleoside-diphosphate reductase (UDP) | Reduced thioredoxin + UDP(3-) => dUDP(3-) + H2O + Oxidized thioredoxin | cytosol | - | (ELIBEJHI_05389 and ELIBEJHI_01596 and ELIBEJHI_01595) or (ELIBEJHI_01596 and ELIBEJHI_01595 and ELIBEJHI_01251) | -
__Ecoli_panGEMs__PAPSR: Phosphoadenylyl-sulfate reductase (thioredoxin) | 3'-phosphonato-5'-adenylyl sulfate(4-) + Reduced thioredoxin => 2 hydron + adenosine 3',5'-bismonophosphate(4-) + sulfite + Oxidized thioredoxin | cytosol | - | (ELIBEJHI_01251 and ELIBEJHI_01072) or (ELIBEJHI_05389 and ELIBEJHI_01072) | -
__Ecoli_panGEMs__FMNAT: FMN adenylyltransferase | ATP(4-) + FMN + hydron => FAD + diphosphate(3-) | cytosol | - | ELIBEJHI_04734 | -
__Ecoli_panGEMs__GLUTRR: Glutamyl-tRNA reductase | L-Glutamyl-tRNA(Glu) + hydron + NADPH(4-) => (S)-4-amino-5-oxopentanoic acid + NADP(3-) + TRNA (Glu) | cytosol | - | ELIBEJHI_03002 | -
__Ecoli_panGEMs__GLUTRS: Glutamyl-tRNA synthetase | ATP(4-) + L-glutamate(1-) + TRNA (Glu) => adenosine 5'-monophosphate(2-) + L-Glutamyl-tRNA(Glu) + diphosphate(3-) | cytosol | - | ELIBEJHI_01430 | -
GLUDy_1: glutamate dehydrogenase (NADP) | L-glutamate(1-) + H2O + NADP(3-) <=> 2-oxoglutarate(2-) + hydron + NADPH(4-) + ammonium | cytosol | - | ELIBEJHI_02238 or (ELIBEJHI_00600 and ELIBEJHI_00601) | -
__Ecoli_panGEMs__KAS14: Beta-ketoacyl-ACP synthase | Acetyl-ACP + hydron + Malonyl-[acyl-carrier protein] => Acyl carrier protein + Acetoacetyl-ACP + CO2 | cytosol | - | ELIBEJHI_01504 or ELIBEJHI_03229 | -
__Ecoli_panGEMs__AACPS1: Acyl-[acyl-carrier-protein] synthetase (n-C14:0) | Acyl carrier protein + ATP(4-) + tetradecanoate => adenosine 5'-monophosphate(2-) + Myristoyl-ACP (n-C14:0ACP) + diphosphate(3-) | cytosol | - | ELIBEJHI_03230 and ELIBEJHI_00993 | -
__Ecoli_panGEMs__EDTXS2: Endotoxin Synthesis (myristoyl transferase) | KDO(2)-lipid IV(A) with laurate + Myristoyl-ACP (n-C14:0ACP) => Acyl carrier protein + (Kdo)2-lipid A(6-) (E. coli) | cytosol | - | ELIBEJHI_02138 | -
__Ecoli_panGEMs__MCOATA: Malonyl-CoA-ACP transacylase | Acyl carrier protein + malonyl-CoA(5-) <=> coenzyme A(4-) + Malonyl-[acyl-carrier protein] | cytosol | - | ELIBEJHI_03230 and ELIBEJHI_03232 | -
__Ecoli_panGEMs__MACPD: Malonyl-ACP decarboxylase | hydron + Malonyl-[acyl-carrier protein] => Acetyl-ACP + CO2 | cytosol | - | ELIBEJHI_01504 | -
__Ecoli_panGEMs__ACOATA: Acetyl-CoA ACP transacylase | Acyl carrier protein + acetyl-CoA(4-) <=> Acetyl-ACP + coenzyme A(4-) | cytosol | - | ELIBEJHI_03230 and ELIBEJHI_03233 | -
__Ecoli_panGEMs__ACPS1: Acyl-carrier protein synthase | Apoprotein + coenzyme A(4-) => Acyl carrier protein + hydron + adenosine 3',5'-bismonophosphate(4-) | cytosol | - | ELIBEJHI_01270 or ELIBEJHI_00341 | -
__Ecoli_panGEMs__AACPS2: Acyl-[acyl-carrier-protein] synthetase  (n-C14:1) | Acyl carrier protein + ATP(4-) + myristoleate => adenosine 5'-monophosphate(2-) + diphosphate(3-) + Cis-tetradec-7-enoyl-[acyl-carrier protein] (n-C14:1) | cytosol | - | ELIBEJHI_03230 and ELIBEJHI_00993 | -
__Ecoli_panGEMs__3OAS161: 3-oxoacyl-[acyl-carrier-protein] synthase (n-C16:1) | hydron + Malonyl-[acyl-carrier protein] + Cis-tetradec-7-enoyl-[acyl-carrier protein] (n-C14:1) => 3-oxo-cis-palm-9-eoyl-[acyl-carrier protein] + Acyl carrier protein + CO2 | cytosol | - | ELIBEJHI_01504 | -
__Ecoli_panGEMs__3OAR161: 3-oxoacyl-[acyl-carrier-protein] reductase (n-C16:1) | 3-oxo-cis-palm-9-eoyl-[acyl-carrier protein] + hydron + NADPH(4-) => (R)-3-hydroxy-cis-palm-9-eoyl-[acyl-carrier protein] + NADP(3-) | cytosol | - | ELIBEJHI_03231 | -
__Ecoli_panGEMs__3HAD161: 3-hydroxyacyl-[acyl-carrier-protein] dehydratase (n-C16:1) | (R)-3-hydroxy-cis-palm-9-eoyl-[acyl-carrier protein] => H2O + Trans-3-cis-9-palmitoleoyl-[acyl-carrier protein] | cytosol | - | ELIBEJHI_03715 or ELIBEJHI_04581 | -
__Ecoli_panGEMs__EAR161x: Enoyl-[acyl-carrier-protein] reductase (NADH) (n-C16:1) | hydron + NADH(2-) + Trans-3-cis-9-palmitoleoyl-[acyl-carrier protein] => Cis-hexadec-9-enoyl-[acyl-carrier protein] (n-C16:1) + NAD(1-) | cytosol | - | ELIBEJHI_02852 | -
__Ecoli_panGEMs__EDTXS3: Endotoxin Synthesis (palmitoleoyl ACP) | Cis-hexadec-9-enoyl-[acyl-carrier protein] (n-C16:1) + (KDO)2-lipid IVA(6-) => Acyl carrier protein + KDO(2)-lipid IV(A) with palmitoleoyl | cytosol | - | ELIBEJHI_01452 | -
__Ecoli_panGEMs__AACPS3: Acyl-[acyl-carrier-protein] synthetase  (n-C16:0) | Acyl carrier protein + ATP(4-) + hexadecanoate => adenosine 5'-monophosphate(2-) + Palmitoyl-ACP (n-C16:0ACP) + diphosphate(3-) | cytosol | - | ELIBEJHI_03230 and ELIBEJHI_00993 | -
__Ecoli_panGEMs__G3PAT160: Glycerol-3-phosphate acyltransferase (C16:0) | sn-glycerol 3-phosphate(2-) + Palmitoyl-ACP (n-C16:0ACP) => 1-palmitoyl-sn-glycerol 3-phosphate(2-) + Acyl carrier protein | cytosol | - | ELIBEJHI_03230 and ELIBEJHI_05104 | -
__Ecoli_panGEMs__AGPAT160: 1-hexadecanoyl-sn-glycerol 3-phosphate O-acyltransferase (n-C16:0) | 1-palmitoyl-sn-glycerol 3-phosphate(2-) + Palmitoyl-ACP (n-C16:0ACP) => Acyl carrier protein + 1,2-dihexadecanoyl-sn-glycerol-3-phosphate(2-) | cytosol | - | ELIBEJHI_00793 | -
__Ecoli_panGEMs__AACPS4: Acyl-[acyl-carrier-protein] synthetase  (n-C16:1) | Acyl carrier protein + ATP(4-) + palmitoleate => adenosine 5'-monophosphate(2-) + Cis-hexadec-9-enoyl-[acyl-carrier protein] (n-C16:1) + diphosphate(3-) | cytosol | - | ELIBEJHI_00993 and ELIBEJHI_03230 | -
__Ecoli_panGEMs__3OAS181: 3-oxoacyl-[acyl-carrier-protein] synthase (n-C18:1) | hydron + Cis-hexadec-9-enoyl-[acyl-carrier protein] (n-C16:1) + Malonyl-[acyl-carrier protein] => 3-oxo-cis-vacc-11-enoyl-[acyl-carrier protein] + Acyl carrier protein + CO2 | cytosol | - | ELIBEJHI_03229 | -
__Ecoli_panGEMs__3OAR181: 3-oxoacyl-[acyl-carrier-protein] reductase (n-C18:1) | 3-oxo-cis-vacc-11-enoyl-[acyl-carrier protein] + hydron + NADPH(4-) => (R)-3-hydroxy-cis-vacc-11-enoyl-[acyl-carrier protein] + NADP(3-) | cytosol | - | ELIBEJHI_03231 | -
__Ecoli_panGEMs__3HAD181: 3-hydroxyacyl-[acyl-carrier-protein] dehydratase (n-C18:1) | (R)-3-hydroxy-cis-vacc-11-enoyl-[acyl-carrier protein] => H2O + Trans-3-cis-11-vacceoyl-[acyl-carrier protein] | cytosol | - | ELIBEJHI_03715 or ELIBEJHI_04581 | -
__Ecoli_panGEMs__EAR181x: Enoyl-[acyl-carrier-protein] reductase (NADH) (n-C18:1) | hydron + NADH(2-) + Trans-3-cis-11-vacceoyl-[acyl-carrier protein] => NAD(1-) + Cis-octadec-11-enoyl-[acyl-carrier protein] (n-C18:1) | cytosol | - | ELIBEJHI_02852 | -
__Ecoli_panGEMs__G3PAT181: Glycerol-3-phosphate acyltransferase (C18:1) | sn-glycerol 3-phosphate(2-) + Cis-octadec-11-enoyl-[acyl-carrier protein] (n-C18:1) => 1-octadec-11-enoyl-sn-glycerol 3-phosphate + Acyl carrier protein | cytosol | - | ELIBEJHI_03230 and ELIBEJHI_05104 | -
__Ecoli_panGEMs__AGPAT181: 1-octadec-7-enoyl-sn-glycerol 3-phosphate O-acyltransferase (n-C18:1) | 1-octadec-11-enoyl-sn-glycerol 3-phosphate + Cis-octadec-11-enoyl-[acyl-carrier protein] (n-C18:1) => Acyl carrier protein + 1,2-dioctadec-11-enoyl-sn-glycerol 3-phosphate | cytosol | - | ELIBEJHI_00793 | -
__Ecoli_panGEMs__UAGAAT: UDP-N-acetylglucosamine acyltransferase | (R)-3-Hydroxytetradecanoyl-[acyl-carrier protein] + UDP-N-acetyl-alpha-D-glucosamine(2-) <=> Acyl carrier protein + UDP-3-O-[(3R)-3-hydroxytetradecanoyl]-N-acetylglucosamine(2-) | cytosol | - | ELIBEJHI_03230 and ELIBEJHI_04580 | -
__Ecoli_panGEMs__AACPS5: Acyl-[acyl-carrier-protein] synthetase  (n-C18:1) | Acyl carrier protein + ATP(4-) + oleate => adenosine 5'-monophosphate(2-) + Cis-octadec-11-enoyl-[acyl-carrier protein] (n-C18:1) + diphosphate(3-) | cytosol | - | ELIBEJHI_03230 and ELIBEJHI_00993 | -
__Ecoli_panGEMs__ACPPAT181: Acyl-(acyl carrier protein):phosphate acyltransferase (C18:1) | hydron + Cis-octadec-11-enoyl-[acyl-carrier protein] (n-C18:1) + phosphate => Acyl carrier protein + Octadecanoyl-phosphate (n-C18:1) | cytosol | - | ELIBEJHI_03230 and ELIBEJHI_03234 | -
__Ecoli_panGEMs__AACPS8: Acyl-[acyl-carrier-protein] synthetase  (n-C10:0) | Acyl carrier protein + ATP(4-) + decanoate => adenosine 5'-monophosphate(2-) + Decanoyl-ACP (n-C10:0ACP) + diphosphate(3-) | cytosol | - | ELIBEJHI_03230 and ELIBEJHI_00993 | -
__Ecoli_panGEMs__3OAS120: 3-oxoacyl-[acyl-carrier-protein] synthase (n-C12:0) | Decanoyl-ACP (n-C10:0ACP) + hydron + Malonyl-[acyl-carrier protein] => 3-Oxododecanoyl-[acyl-carrier protein] + Acyl carrier protein + CO2 | cytosol | - | ELIBEJHI_03229 or ELIBEJHI_01504 | -
__Ecoli_panGEMs__3OAR120: 3-oxoacyl-[acyl-carrier-protein] reductase (n-C12:0) | 3-Oxododecanoyl-[acyl-carrier protein] + hydron + NADPH(4-) <=> (R)-3-Hydroxydodecanoyl-[acyl-carrier protein] + NADP(3-) | cytosol | - | ELIBEJHI_03231 | -
__Ecoli_panGEMs__3HAD120: 3-hydroxyacyl-[acyl-carrier-protein] dehydratase (n-C12:0) | (R)-3-Hydroxydodecanoyl-[acyl-carrier protein] => H2O + Trans-Dodec-2-enoyl-[acyl-carrier protein] | cytosol | - | ELIBEJHI_04581 or ELIBEJHI_03715 | -
__Ecoli_panGEMs__EAR120y: Enoyl-[acyl-carrier-protein] reductase (NADPH) (n-C12:0) | hydron + NADPH(4-) + Trans-Dodec-2-enoyl-[acyl-carrier protein] => Dodecanoyl-ACP (n-C12:0ACP) + NADP(3-) | cytosol | - | ELIBEJHI_02852 | -
__Ecoli_panGEMs__EDTXS1: Endotoxin Synthesis (lauroyl transferase) | Dodecanoyl-ACP (n-C12:0ACP) + (KDO)2-lipid IVA(6-) => Acyl carrier protein + KDO(2)-lipid IV(A) with laurate | cytosol | - | ELIBEJHI_03269 | -
__Ecoli_panGEMs__AACPS9: Acyl-[acyl-carrier-protein] synthetase  (n-C8:0) | Acyl carrier protein + ATP(4-) + octanoate => adenosine 5'-monophosphate(2-) + Octanoyl-ACP (n-C8:0ACP) + diphosphate(3-) | cytosol | - | ELIBEJHI_03230 and ELIBEJHI_00993 | -
__Ecoli_panGEMs__3OAS100: 3-oxoacyl-[acyl-carrier-protein] synthase (n-C10:0) | hydron + Malonyl-[acyl-carrier protein] + Octanoyl-ACP (n-C8:0ACP) => 3-Oxodecanoyl-[acyl-carrier protein] + Acyl carrier protein + CO2 | cytosol | - | ELIBEJHI_01504 or ELIBEJHI_03229 | -
__Ecoli_panGEMs__3OAR100: 3-oxoacyl-[acyl-carrier-protein] reductase (n-C10:0) | 3-Oxodecanoyl-[acyl-carrier protein] + hydron + NADPH(4-) <=> (R)-3-Hydroxydecanoyl-[acyl-carrier protein] + NADP(3-) | cytosol | - | ELIBEJHI_03231 | -
__Ecoli_panGEMs__3HAD100: 3-hydroxyacyl-[acyl-carrier-protein] dehydratase (n-C10:0) | (R)-3-Hydroxydecanoyl-[acyl-carrier protein] => H2O + Trans-Dec-2-enoyl-[acyl-carrier protein] | cytosol | - | ELIBEJHI_03715 or ELIBEJHI_04581 | -
__Ecoli_panGEMs__T2DECAI: Trans-2-decenoyl-ACP isomerase | Trans-Dec-2-enoyl-[acyl-carrier protein] <=> Cis-dec-3-enoyl-[acyl-carrier protein] (n-C10:1) | cytosol | - | ELIBEJHI_03715 | -
__Ecoli_panGEMs__3OAS121: 3-oxoacyl-[acyl-carrier-protein] synthase (n-C12:1) | Cis-dec-3-enoyl-[acyl-carrier protein] (n-C10:1) + hydron + Malonyl-[acyl-carrier protein] => 3-oxo-cis-dodec-5-enoyl-[acyl-carrier protein] + Acyl carrier protein + CO2 | cytosol | - | ELIBEJHI_01504 | -
__Ecoli_panGEMs__3OAR121: 3-oxoacyl-[acyl-carrier-protein] reductase (n-C12:1) | 3-oxo-cis-dodec-5-enoyl-[acyl-carrier protein] + hydron + NADPH(4-) => (R)-3-hydroxy-cis-dodec-5-enoyl-[acyl-carrier protein] + NADP(3-) | cytosol | - | ELIBEJHI_03231 | -
__Ecoli_panGEMs__3HAD121: 3-hydroxyacyl-[acyl-carrier-protein] dehydratase (n-C12:1) | (R)-3-hydroxy-cis-dodec-5-enoyl-[acyl-carrier protein] => H2O + Trans-3-cis-5-dodecenoyl-[acyl-carrier protein] | cytosol | - | ELIBEJHI_03715 or ELIBEJHI_04581 | -
__Ecoli_panGEMs__EAR121y: Enoyl-[acyl-carrier-protein] reductase (NADPH) (n-C12:1) | hydron + NADPH(4-) + Trans-3-cis-5-dodecenoyl-[acyl-carrier protein] => Cis-dodec-5-enoyl-[acyl-carrier protein] (n-C12:1) + NADP(3-) | cytosol | - | ELIBEJHI_02852 | -
__Ecoli_panGEMs__3OAS141: 3-oxoacyl-[acyl-carrier-protein] synthase (n-C14:1) | Cis-dodec-5-enoyl-[acyl-carrier protein] (n-C12:1) + hydron + Malonyl-[acyl-carrier protein] => 3-oxo-cis-myristol-7-eoyl-[acyl-carrier protein] + Acyl carrier protein + CO2 | cytosol | - | ELIBEJHI_01504 | -
__Ecoli_panGEMs__3OAR141: 3-oxoacyl-[acyl-carrier-protein] reductase (n-C14:1) | 3-oxo-cis-myristol-7-eoyl-[acyl-carrier protein] + hydron + NADPH(4-) => (R)-3-hydroxy-cis-myristol-7-eoyl-[acyl-carrier protein] + NADP(3-) | cytosol | - | ELIBEJHI_03231 | -
__Ecoli_panGEMs__3HAD141: 3-hydroxyacyl-[acyl-carrier-protein] dehydratase (n-C14:1) | (R)-3-hydroxy-cis-myristol-7-eoyl-[acyl-carrier protein] => H2O + Trans-3-cis-7-myristoleoyl-[acyl-carrier protein] | cytosol | - | ELIBEJHI_03715 or ELIBEJHI_04581 | -
__Ecoli_panGEMs__EAR141y: Enoyl-[acyl-carrier-protein] reductase (NADPH) (n-C14:1) | hydron + NADPH(4-) + Trans-3-cis-7-myristoleoyl-[acyl-carrier protein] => NADP(3-) + Cis-tetradec-7-enoyl-[acyl-carrier protein] (n-C14:1) | cytosol | - | ELIBEJHI_02852 | -
__Ecoli_panGEMs__G3PAT141: Glycerol-3-phosphate acyltransferase (C14:1) | sn-glycerol 3-phosphate(2-) + Cis-tetradec-7-enoyl-[acyl-carrier protein] (n-C14:1) => 1-tetradec-7-enoyl-sn-glycerol 3-phosphate + Acyl carrier protein | cytosol | - | ELIBEJHI_03230 and ELIBEJHI_05104 | -
__Ecoli_panGEMs__AGPAT141: 1-tetradec-7-enoyl-sn-glycerol 3-phosphate O-acyltransferase (n-C14:1) | 1-tetradec-7-enoyl-sn-glycerol 3-phosphate + Cis-tetradec-7-enoyl-[acyl-carrier protein] (n-C14:1) => Acyl carrier protein + 1,2-ditetradec-7-enoyl-sn-glycerol 3-phosphate | cytosol | - | ELIBEJHI_00793 | -
__Ecoli_panGEMs__AACPS6: Acyl-[acyl-carrier-protein] synthetase  (n-C18:0) | Acyl carrier protein + ATP(4-) + octadecanoate => adenosine 5'-monophosphate(2-) + Octadecanoyl-ACP (n-C18:0ACP) + diphosphate(3-) | cytosol | - | ELIBEJHI_03230 and ELIBEJHI_00993 | -
__Ecoli_panGEMs__G3PAT180: Glycerol-3-phosphate acyltransferase (C18:0) | sn-glycerol 3-phosphate(2-) + Octadecanoyl-ACP (n-C18:0ACP) => 1-stearoyl-sn-glycero-3-phosphate(2-) + Acyl carrier protein | cytosol | - | ELIBEJHI_03230 and ELIBEJHI_05104 | -
__Ecoli_panGEMs__AGPAT180: 1-octadecanoyl-sn-glycerol 3-phosphate O-acyltransferase (n-C18:0) | 1-stearoyl-sn-glycero-3-phosphate(2-) + Octadecanoyl-ACP (n-C18:0ACP) => Acyl carrier protein + 1,2-dioctadecanoyl-sn-glycerol 3-phosphate | cytosol | - | ELIBEJHI_00793 | -
__Ecoli_panGEMs__AACPS7: Acyl-[acyl-carrier-protein] synthetase  (n-C12:0) | Acyl carrier protein + ATP(4-) + dodecanoate => adenosine 5'-monophosphate(2-) + Dodecanoyl-ACP (n-C12:0ACP) + diphosphate(3-) | cytosol | - | ELIBEJHI_03230 and ELIBEJHI_00993 | -
__Ecoli_panGEMs__AGPAT120: 1-tetradecanoyl-sn-glycerol 3-phosphate O-acyltransferase (n-C12:0) | 1-lauroyl-sn-glycerol 3-phosphate(2-) + Dodecanoyl-ACP (n-C12:0ACP) => Acyl carrier protein + 1,2-didodecanoyl-sn-glycerol 3-phosphate | cytosol | - | ELIBEJHI_00793 | -
__Ecoli_panGEMs__PAPA120: Phosphatidate phosphatase (n-C12:0) | H2O + 1,2-didodecanoyl-sn-glycerol 3-phosphate => 1,2-dilauroyl-sn-glycerol + phosphate | cytosol | - | ELIBEJHI_02863 | -
__Ecoli_panGEMs__DAGK120: Diacylglycerol kinase (n-C12:0) | 1,2-dilauroyl-sn-glycerol + ATP(4-) => ADP(3-) + hydron + 1,2-didodecanoyl-sn-glycerol 3-phosphate | cytosol | - | ELIBEJHI_03368 | -
__Ecoli_panGEMs__DASYN120: CDP-diacylglycerol synthetase (n-C12:0) | CTP(4-) + hydron + 1,2-didodecanoyl-sn-glycerol 3-phosphate => CDP-1,2-didodecanoylglycerol + diphosphate(3-) | cytosol | - | ELIBEJHI_02702 | -
__Ecoli_panGEMs__PGSA120: Phosphatidylglycerol synthase (n-C12:0) | CDP-1,2-didodecanoylglycerol + sn-glycerol 3-phosphate(2-) => cytidine 5'-monophosphate(2-) + hydron + Phosphatidylglycerophosphate (didodecanoyl, n-C12:0) | cytosol | - | ELIBEJHI_02053 | -
__Ecoli_panGEMs__PGPP120: Phosphatidylglycerol phosphate phosphatase (n-C14:0) | H2O + Phosphatidylglycerophosphate (didodecanoyl, n-C12:0) => Phosphatidylglycerol (didodecanoyl, n-C12:0) + phosphate | cytosol | - | ELIBEJHI_04295 or ELIBEJHI_02863 | -
__Ecoli_panGEMs__LPLIPAL2ATG120: Lysophospholipase L2 (acyltransferase, 2-acyl-glycerophosphoglycerol, n-C12:0) | 2-Acyl-sn-glycero-3-phosphoglycerol (n-C12:0) + Phosphatidylglycerol (didodecanoyl, n-C12:0) => Acyl phosphatidylglycerol (n-C12:0) + sn-glycero-3-phosphoglycerol(1-) | cytosol | - | ELIBEJHI_05341 | -
__Ecoli_panGEMs__LPLIPAL2ATE120: Lysophospholipase L2 (acyltransferase, 2-acyl-glycerophosphoethanolamine, n-C12:0) | 2-Acyl-sn-glycero-3-phosphoethanolamine (n-C12:0) + Phosphatidylglycerol (didodecanoyl, n-C12:0) => Acyl phosphatidylglycerol (n-C12:0) + glycerophosphatidylethanolamine | cytosol | - | ELIBEJHI_05341 | -
__Ecoli_panGEMs__FADRx: FAD reductase | FAD + hydron + NADH(2-) => FADH2(2-) + NAD(1-) | cytosol | - | ELIBEJHI_05324 | -
__Ecoli_panGEMs__FE3Ri: Fe(III) reduction | FADH2(2-) + 2 iron(3+) => FAD + 2 iron(2+) + 2 hydron | cytosol | - | ELIBEJHI_05324 | -
__Ecoli_panGEMs__SHCHF: Sirohydrochlorin ferrochelatase | iron(2+) + Sirohydrochlorin => 3 hydron + siroheme(8-) | cytosol | - | ELIBEJHI_00464 | -
__Ecoli_panGEMs__FMNRx2: FMN reductase | FMN + hydron + NADPH(4-) => FMNH2(2-) + NADP(3-) | cytosol | - | ELIBEJHI_05324 or ELIBEJHI_03733 or (ELIBEJHI_01070 and ELIBEJHI_01071) | -
__Ecoli_panGEMs__FDMO: FMNH2-dependent monooxygenase | FMNH2(2-) + isethionate + dioxygen => FMN + (Z)-1,2-ethenediol + H2O + hydron + sulfite | cytosol | - | ELIBEJHI_03735 | -
__Ecoli_panGEMs__ACP1_FMN: Acid phosphatase (FMN) | FMN + H2O => phosphate + riboflavin | cytosol | - | ELIBEJHI_05355 or ELIBEJHI_04266 or ELIBEJHI_03830 | -
__Ecoli_panGEMs__RBFK: Riboflavin kinase | ATP(4-) + riboflavin => ADP(3-) + FMN + hydron | cytosol | - | ELIBEJHI_04734 | -
__Ecoli_panGEMs__FMNRx: FMN reductase | FMN + hydron + NADH(2-) => FMNH2(2-) + NAD(1-) | cytosol | - | ELIBEJHI_03733 or ELIBEJHI_05324 | -
__Ecoli_panGEMs__FDMO3: FMNH2-dependent monooxygenase (ethanesulfonate) | ethanesulfonate + FMNH2(2-) + dioxygen => acetaldehyde + FMN + H2O + hydron + sulfite | cytosol | - | ELIBEJHI_03735 | -
__Ecoli_panGEMs__MTHFR2: 5,10-methylenetetrahydrofolate reductase (NADH) | 2 hydron + (6R)-5,10-methylenetetrahydrofolate(2-) + NADH(2-) => 5-Methyltetrahydrofolate + NAD(1-) | cytosol | - | ELIBEJHI_05214 | -
__Ecoli_panGEMs__METS: Methionine synthase | 5-Methyltetrahydrofolate + L-homocysteine zwitterion => hydron + L-methionine + (6S)-5,6,7,8-tetrahydrofolate(2-) | cytosol | - | ELIBEJHI_05134 or ELIBEJHI_05337 | -
__Ecoli_panGEMs__KAS15: Beta-ketoacyl-ACP synthase (2) | acetyl-CoA(4-) + hydron + Malonyl-[acyl-carrier protein] => Acetoacetyl-ACP + CO2 + coenzyme A(4-) | cytosol | - | ELIBEJHI_03233 | -
__Ecoli_panGEMs__3OAR40: 3-oxoacyl-[acyl-carrier-protein] reductase (n-C4:0) | Acetoacetyl-ACP + hydron + NADPH(4-) <=> (3R)-3-Hydroxyacyl-[acyl-carrier protein] + NADP(3-) | cytosol | - | ELIBEJHI_03231 | -
__Ecoli_panGEMs__3HAD40: 3-hydroxyacyl-[acyl-carrier-protein] dehydratase (n-C4:0) | (3R)-3-Hydroxyacyl-[acyl-carrier protein] => But-2-enoyl-[acyl-carrier protein] + H2O | cytosol | - | ELIBEJHI_03715 or ELIBEJHI_04581 | -
__Ecoli_panGEMs__EAR40y: Enoyl-[acyl-carrier-protein] reductase (NADPH) (n-C4:0) | But-2-enoyl-[acyl-carrier protein] + hydron + NADPH(4-) => Butyryl-ACP (n-C4:0ACP) + NADP(3-) | cytosol | - | ELIBEJHI_02852 | -
__Ecoli_panGEMs__3OAS60: 3-oxoacyl-[acyl-carrier-protein] synthase (n-C6:0) | Butyryl-ACP (n-C4:0ACP) + hydron + Malonyl-[acyl-carrier protein] => 3-Oxohexanoyl-[acyl-carrier protein] + Acyl carrier protein + CO2 | cytosol | - | ELIBEJHI_03229 or ELIBEJHI_01504 | -
__Ecoli_panGEMs__3OAR60: 3-oxoacyl-[acyl-carrier-protein] reductase (n-C6:0) | 3-Oxohexanoyl-[acyl-carrier protein] + hydron + NADPH(4-) <=> (R)-3-Hydroxyhexanoyl-[acyl-carrier protein] + NADP(3-) | cytosol | - | ELIBEJHI_03231 | -
__Ecoli_panGEMs__3HAD60: 3-hydroxyacyl-[acyl-carrier-protein] dehydratase (n-C6:0) | (R)-3-Hydroxyhexanoyl-[acyl-carrier protein] => H2O + Trans-Hex-2-enoyl-[acyl-carrier protein] | cytosol | - | ELIBEJHI_03715 or ELIBEJHI_04581 | -
__Ecoli_panGEMs__EAR60y: Enoyl-[acyl-carrier-protein] reductase (NADPH) (n-C6:0) | hydron + NADPH(4-) + Trans-Hex-2-enoyl-[acyl-carrier protein] => Hexanoyl-ACP (n-C6:0ACP) + NADP(3-) | cytosol | - | ELIBEJHI_02852 | -
__Ecoli_panGEMs__3OAS80: 3-oxoacyl-[acyl-carrier-protein] synthase (n-C8:0) | hydron + Hexanoyl-ACP (n-C6:0ACP) + Malonyl-[acyl-carrier protein] => 3-Oxooctanoyl-[acyl-carrier protein] + Acyl carrier protein + CO2 | cytosol | - | ELIBEJHI_01504 or ELIBEJHI_03229 | -
__Ecoli_panGEMs__3OAR80: 3-oxoacyl-[acyl-carrier-protein] reductase (n-C8:0) | 3-Oxooctanoyl-[acyl-carrier protein] + hydron + NADPH(4-) <=> (R)-3-Hydroxyoctanoyl-[acyl-carrier protein] + NADP(3-) | cytosol | - | ELIBEJHI_03231 | -
__Ecoli_panGEMs__3HAD80: 3-hydroxyacyl-[acyl-carrier-protein] dehydratase (n-C8:0) | (R)-3-Hydroxyoctanoyl-[acyl-carrier protein] => H2O + Trans-Oct-2-enoyl-[acyl-carrier protein] | cytosol | - | ELIBEJHI_03715 or ELIBEJHI_04581 | -
__Ecoli_panGEMs__EAR80y: Enoyl-[acyl-carrier-protein] reductase (NADPH) (n-C8:0) | hydron + NADPH(4-) + Trans-Oct-2-enoyl-[acyl-carrier protein] => NADP(3-) + Octanoyl-ACP (n-C8:0ACP) | cytosol | - | ELIBEJHI_02852 | -
__Ecoli_panGEMs__FA80ACPHi: Fatty-acyl-ACP hydrolase | H2O + Octanoyl-ACP (n-C8:0ACP) => Acyl carrier protein + hydron + octanoate | cytosol | - | ELIBEJHI_04311 | -
__Ecoli_panGEMs__DASYN161: CDP-diacylglycerol synthetase (n-C16:1) | CTP(4-) + hydron + 1,2-dihexadec-9-enoyl-sn-glycerol 3-phosphate => CDP-1,2-dihexadec-9-enoylglycerol + diphosphate(3-) | cytosol | - | ELIBEJHI_04586 | -
__Ecoli_panGEMs__CDAPPA161: CDP-Diacylglycerol pyrophostatase (n-C16:1) | CDP-1,2-dihexadec-9-enoylglycerol + H2O => cytidine 5'-monophosphate(2-) + 2 hydron + 1,2-dihexadec-9-enoyl-sn-glycerol 3-phosphate | cytosol | - | ELIBEJHI_05243 | -
__Ecoli_panGEMs__PAPA161: Phosphatidate phosphatase (n-C16:1) | H2O + 1,2-dihexadec-9-enoyl-sn-glycerol 3-phosphate => 1,2-di-palmitoleoyl-2-sn-glycerol + phosphate | cytosol | - | ELIBEJHI_02863 | -
__Ecoli_panGEMs__DAGK161: Diacylglycerol kinase (n-C16:1) | 1,2-di-palmitoleoyl-2-sn-glycerol + ATP(4-) => ADP(3-) + hydron + 1,2-dihexadec-9-enoyl-sn-glycerol 3-phosphate | cytosol | - | ELIBEJHI_05103 | -
__Ecoli_panGEMs__RNDR1b: Ribonucleoside-diphosphate reductase (ADP) (glutaredoxin) | ADP(3-) + Glutaredoxin (reduced) => dADP(3-) + Glutaredoxin (oxidized) + H2O | cytosol | - | (ELIBEJHI_01159 and ELIBEJHI_01158 and ELIBEJHI_03259) or (ELIBEJHI_01159 and ELIBEJHI_01158 and ELIBEJHI_00186) or (ELIBEJHI_03825 and ELIBEJHI_01159 and ELIBEJHI_01158) or (ELIBEJHI_01159 and ELIBEJHI_01158 and ELIBEJHI_02346) | -
__Ecoli_panGEMs__GRXR: Glutaredoxin reductase | Glutaredoxin (oxidized) + 2 glutathionate(1-) => Glutaredoxin (reduced) + glutathione disulfide(2-) | cytosol | - | ELIBEJHI_03259 or ELIBEJHI_00186 or ELIBEJHI_02346 or ELIBEJHI_03825 | -
__Ecoli_panGEMs__RNDR3b: Ribonucleoside-diphosphate reductase (CDP) (glutaredoxin) | CDP(3-) + Glutaredoxin (reduced) => dCDP(3-) + Glutaredoxin (oxidized) + H2O | cytosol | - | (ELIBEJHI_03825 and ELIBEJHI_01159 and ELIBEJHI_01158) or (ELIBEJHI_01159 and ELIBEJHI_01158 and ELIBEJHI_00186) or (ELIBEJHI_01159 and ELIBEJHI_01158 and ELIBEJHI_03259) or (ELIBEJHI_01159 and ELIBEJHI_01158 and ELIBEJHI_02346) | -
__Ecoli_panGEMs__RNDR4b: Ribonucleoside-diphosphate reductase (UDP) (glutaredoxin) | Glutaredoxin (reduced) + UDP(3-) => dUDP(3-) + Glutaredoxin (oxidized) + H2O | cytosol | - | (ELIBEJHI_03825 and ELIBEJHI_01159 and ELIBEJHI_01158) or (ELIBEJHI_01159 and ELIBEJHI_01158 and ELIBEJHI_00186) or (ELIBEJHI_01159 and ELIBEJHI_01158 and ELIBEJHI_02346) or (ELIBEJHI_01159 and ELIBEJHI_01158 and ELIBEJHI_03259) | -
__Ecoli_panGEMs__PAPSR2: Phosphoadenylyl-sulfate reductase (glutaredoxin) | Glutaredoxin (reduced) + 3'-phosphonato-5'-adenylyl sulfate(4-) => Glutaredoxin (oxidized) + 2 hydron + adenosine 3',5'-bismonophosphate(4-) + sulfite | cytosol | - | (ELIBEJHI_00186 and ELIBEJHI_01072) or (ELIBEJHI_03825 and ELIBEJHI_01072) or (ELIBEJHI_03259 and ELIBEJHI_01072) or (ELIBEJHI_02346 and ELIBEJHI_01072) | -
__Ecoli_panGEMs__DASYN181: CDP-diacylglycerol synthetase (n-C18:1) | CTP(4-) + hydron + 1,2-dioctadec-11-enoyl-sn-glycerol 3-phosphate => CDP-1,2-dioctadec-11-enoylglycerol + diphosphate(3-) | cytosol | - | ELIBEJHI_04586 | -
__Ecoli_panGEMs__CDAPPA181: CDP-Diacylglycerol pyrophostatase (n-C18:1) | CDP-1,2-dioctadec-11-enoylglycerol + H2O => cytidine 5'-monophosphate(2-) + 2 hydron + 1,2-dioctadec-11-enoyl-sn-glycerol 3-phosphate | cytosol | - | ELIBEJHI_05243 | -
__Ecoli_panGEMs__PAPA181: Phosphatidate phosphatase (n-C18:1) | H2O + 1,2-dioctadec-11-enoyl-sn-glycerol 3-phosphate => 1,2-di-[(11Z)-octadecenoyl]glycerol + phosphate | cytosol | - | ELIBEJHI_02863 | -
__Ecoli_panGEMs__DAGK181: Diacylglycerol kinase (n-C18:1) | 1,2-di-[(11Z)-octadecenoyl]glycerol + ATP(4-) => ADP(3-) + hydron + 1,2-dioctadec-11-enoyl-sn-glycerol 3-phosphate | cytosol | - | ELIBEJHI_05103 | -
__Ecoli_panGEMs__EAR141x: Enoyl-[acyl-carrier-protein] reductase (NADH) (n-C14:1) | hydron + NADH(2-) + Trans-3-cis-7-myristoleoyl-[acyl-carrier protein] => NAD(1-) + Cis-tetradec-7-enoyl-[acyl-carrier protein] (n-C14:1) | cytosol | - | ELIBEJHI_02852 | -
__Ecoli_panGEMs__FA141ACPHi: Fatty-acyl-ACP hydrolase | H2O + Cis-tetradec-7-enoyl-[acyl-carrier protein] (n-C14:1) => Acyl carrier protein + hydron + myristoleate | cytosol | - | ELIBEJHI_04311 | -
__Ecoli_panGEMs__EAR181y: Enoyl-[acyl-carrier-protein] reductase (NADPH) (n-C18:1) | hydron + NADPH(4-) + Trans-3-cis-11-vacceoyl-[acyl-carrier protein] => NADP(3-) + Cis-octadec-11-enoyl-[acyl-carrier protein] (n-C18:1) | cytosol | - | ELIBEJHI_02852 | -
__Ecoli_panGEMs__3OAR140: 3-oxoacyl-[acyl-carrier-protein] reductase (n-C14:0) | 3-Oxotetradecanoyl-[acyl-carrier protein] + hydron + NADPH(4-) <=> (R)-3-Hydroxytetradecanoyl-[acyl-carrier protein] + NADP(3-) | cytosol | - | ELIBEJHI_03231 | -
__Ecoli_panGEMs__U23GAAT: UDP-3-O-(3-hydroxymyristoyl)glucosamine acyltransferase | (R)-3-Hydroxytetradecanoyl-[acyl-carrier protein] + UDP-3-O-[(3R)-3-hydroxytetradecanoyl]-alpha-D-glucosamine(1-) => Acyl carrier protein + hydron + UDP-2,3-bis(3-hydroxytetradecanoyl)glucosamine | cytosol | - | ELIBEJHI_04582 | -
__Ecoli_panGEMs__USHD: UDP-sugar hydrolase | H2O + UDP-2,3-bis(3-hydroxytetradecanoyl)glucosamine => 2 hydron + lipid X(2-) + uridine 5'-monophosphate(2-) | cytosol | - | ELIBEJHI_04182 | -
__Ecoli_panGEMs__DASYN140: CDP-diacylglycerol synthetase (n-C14:0) | CTP(4-) + hydron + 1,2-dimyrsitoylphosphatidate(2-) => CDP-1,2-ditetradecanoylglycerol + diphosphate(3-) | cytosol | - | ELIBEJHI_04586 | -
__Ecoli_panGEMs__PSSA140: Phosphatidylserine syntase (n-C14:0) | CDP-1,2-ditetradecanoylglycerol + L-serine => cytidine 5'-monophosphate(2-) + hydron + Phosphatidylserine (ditetradecanoyl, n-C14:0) | cytosol | - | ELIBEJHI_01248 | -
__Ecoli_panGEMs__PSD140: Phosphatidylserine decarboxylase (n-C14:0) | hydron + Phosphatidylserine (ditetradecanoyl, n-C14:0) => CO2 + Phosphatidylethanolamine (ditetradecanoyl, n-C14:0) | cytosol | - | ELIBEJHI_04981 | -
__Ecoli_panGEMs__DASYN180: CDP-diacylglycerol synthetase (n-C18:0) | CTP(4-) + hydron + 1,2-dioctadecanoyl-sn-glycerol 3-phosphate => CDP-1,2-dioctadecanoylglycerol + diphosphate(3-) | cytosol | - | ELIBEJHI_04586 | -
__Ecoli_panGEMs__PGSA180: Phosphatidylglycerol synthase (n-C18:0) | CDP-1,2-dioctadecanoylglycerol + sn-glycerol 3-phosphate(2-) => cytidine 5'-monophosphate(2-) + hydron + Phosphatidylglycerophosphate (dioctadecanoyl, n-C18:0) | cytosol | - | ELIBEJHI_02053 | -
__Ecoli_panGEMs__PGPP180: Phosphatidylglycerol phosphate phosphatase (n-C18:0) | H2O + Phosphatidylglycerophosphate (dioctadecanoyl, n-C18:0) => Phosphatidylglycerol (dioctadecanoyl, n-C18:0) + phosphate | cytosol | - | ELIBEJHI_04295 or ELIBEJHI_02863 | -
__Ecoli_panGEMs__LPLIPAL2ATG180: Lysophospholipase L2 (acyltransferase, 2-acyl-glycerophosphoglycerol, n-C18:0) | 2-Acyl-sn-glycero-3-phosphoglycerol (n-C18:0) + Phosphatidylglycerol (dioctadecanoyl, n-C18:0) => Acyl phosphatidylglycerol (n-C18:0) + sn-glycero-3-phosphoglycerol(1-) | cytosol | - | ELIBEJHI_05341 | -
__Ecoli_panGEMs__LPLIPAL2ATE180: Lysophospholipase L2 (acyltransferase, 2-acyl-glycerophosphoethanolamine, n-C18:0) | 2-octadecanoyl-sn-glycero-3-phosphoethanolamine + Phosphatidylglycerol (dioctadecanoyl, n-C18:0) => Acyl phosphatidylglycerol (n-C18:0) + glycerophosphatidylethanolamine | cytosol | - | ELIBEJHI_05341 | -
__Ecoli_panGEMs__DASYN141: CDP-diacylglycerol synthetase (n-C14:1) | CTP(4-) + hydron + 1,2-ditetradec-7-enoyl-sn-glycerol 3-phosphate => CDP-1,2-ditetradec-7-enoylglycerol + diphosphate(3-) | cytosol | - | ELIBEJHI_04586 | -
__Ecoli_panGEMs__CDAPPA141: CDP-Diacylglycerol pyrophostatase (n-C14:1) | CDP-1,2-ditetradec-7-enoylglycerol + H2O => cytidine 5'-monophosphate(2-) + 2 hydron + 1,2-ditetradec-7-enoyl-sn-glycerol 3-phosphate | cytosol | - | ELIBEJHI_05243 | -
__Ecoli_panGEMs__PAPA141: Phosphatidate phosphatase (n-C14:1) | H2O + 1,2-ditetradec-7-enoyl-sn-glycerol 3-phosphate => 1,2-di-(7Z-tetradecenoyl)-sn-glycerol + phosphate | cytosol | - | ELIBEJHI_02863 | -
__Ecoli_panGEMs__DAGK141: Diacylglycerol kinase (n-C14:1) | 1,2-di-(7Z-tetradecenoyl)-sn-glycerol + ATP(4-) => ADP(3-) + hydron + 1,2-ditetradec-7-enoyl-sn-glycerol 3-phosphate | cytosol | - | ELIBEJHI_05103 | -
__Ecoli_panGEMs__EAR180x: Enoyl-[acyl-carrier-protein] reductase (NADH) (n-C18:0) | hydron + NADH(2-) + Trans-octadec-2-enoyl-[acyl-carrier protein] => NAD(1-) + Octadecanoyl-ACP (n-C18:0ACP) | cytosol | - | ELIBEJHI_02852 | -
__Ecoli_panGEMs__ACPPAT180: Acyl-(acyl carrier protein):phosphate acyltransferase (C18:0) | hydron + Octadecanoyl-ACP (n-C18:0ACP) + phosphate => Acyl carrier protein + Octadecanoyl-phosphate (n-C18:0) | cytosol | - | ELIBEJHI_03230 and ELIBEJHI_03234 | -